2,4-dinitrotoluene degradation in an organism or community that the file does not name
Subsystem of output (mishakula-group/BioEMMA_article), a genome-scale metabolic model of an organism or community that the file does not name. It holds 3 reactions and 8 genes.

reaction | equation | compartment | EC | gene rule | PMID
rxn00671_c0: 2-Methyl-3-oxopropanoate:NAD+ oxidoreductase (CoA-propanoylating) | NAD + CoA + 3-Oxo-2-methylpropanoate => CO2 + NADH + Propionyl-CoA | cytosol | 1.2.1.27 | BJKHBEAE_00715 or BJKHBEAE_02900 or BJKHBEAE_02964 or BJKHBEAE_03328 or BJKHBEAE_03393 or BJKHBEAE_03969 or BJKHBEAE_04001 or BJKHBEAE_04169 | -
rxn02424_c0: 3-Oxopropanoate:NAD+ oxidoreductase (decarboxylating, CoA-acetylating) | H2O + NAD + CoA + 3-Oxo-2-methylpropanoate => H+ + NADH + H2CO3 + Propionyl-CoA | cytosol | 1.2.1.27 | BJKHBEAE_00715 or BJKHBEAE_02900 or BJKHBEAE_02964 or BJKHBEAE_03328 or BJKHBEAE_03393 or BJKHBEAE_03969 or BJKHBEAE_04001 or BJKHBEAE_04169 | -
rxn15094_c0: (S)-Methylmalonate semialdehyde:NAD+ oxidoreductase (CoA-propanoylating) | NAD + CoA + (2S)-2-methyl-3-oxopropanoate => CO2 + NADH + Propionyl-CoA | cytosol | 1.2.1.27 | BJKHBEAE_00715 or BJKHBEAE_02900 or BJKHBEAE_02964 or BJKHBEAE_03328 or BJKHBEAE_03393 or BJKHBEAE_03969 or BJKHBEAE_04001 or BJKHBEAE_04169 | -

Genes: BJKHBEAE_00715, BJKHBEAE_02900, BJKHBEAE_02964, BJKHBEAE_03328, BJKHBEAE_03393, BJKHBEAE_03969, BJKHBEAE_04001, BJKHBEAE_04169